One subsystem of AGORA2 Campylobacter jejuni subsp jejuni 04199, a genome-scale metabolic model of Campylobacter jejuni subsp jejuni 04199, version 2.01: 20 reactions and 23 genes.

reaction | equation | compartment | EC | gene rule | PMID
alcohol dehydrogenase (ethanol) | Ethanol + NAD+ <-> Acetaldehyde + H+ + NADH | cytosol | 1.1.1.1, 1.1.1.71 | (WP_002864264.1 or CJMHH5_RS05690) or (CJMHH5_RS05690 or WP_002864264.1) | -
Aldehyde Dehydrogenase (Acetaldehyde, NAD) | Acetaldehyde + H2O + NAD+ -> Acetate + 2 H+ + NADH | cytosol | 1.2.1.3, 1.2.1.5 | WP_002864165.1 or WP_002864164.1 | -
Acetyl Coenzyme A Synthetase | Acetate + ATP + CoA -> Acetyl-CoA + AMP + Diphosphate | cytosol | 6.2.1.1 | CJMHH5_RS05635 or WP_002935660.1 | -
Enolase | D-Glycerate 2-phosphate <-> H2O + Phosphoenolpyruvate | cytosol | 4.2.1.11 | 1111076.3.630_3.peg | -
Pyruvate Kinase | ADP + H+ + Phosphoenolpyruvate -> ATP + Pyruvate | cytosol | 2.7.1.40 | 1111076.3.1449_36.peg | -
L-Lactate Dehydrogenase | L-lactate + NAD+ <-> H+ + NADH + Pyruvate | cytosol | 1.1.1.27 | (WP_002864828.1 or CJMHH5_RS00685) or (CJMHH5_RS00685 or WP_002864828.1) | -
phosphoenolpyruvate synthase | ATP + H2O + Pyruvate -> AMP + 2 H+ + Phosphoenolpyruvate + phosphate | cytosol | 2.7.9.2 | CJMHH5_RS07830 | -
Fructose-Bisphosphate Aldolase | D-Fructose 1,6-bisphosphate <-> Dihydroxyacetone phosphate + Glyceraldehyde 3-phosphate | cytosol | 4.1.2.13 | 1111076.3.1605_5.peg | -
Triose-Phosphate Isomerase | Dihydroxyacetone phosphate <-> Glyceraldehyde 3-phosphate | cytosol | 5.3.1.1 | 1111076.3.1524_45.peg | -
D-Glyceraldehyde-3-phosphate:NADP+ oxidoreductase(phosphorylating) | Glyceraldehyde 3-phosphate + NADP+ + phosphate <-> 3-Phospho-D-glyceroyl phosphate + H+ + NADPH | cytosol | 1.2.1.13, 1.2.1.59 | 1111076.3.437_12.peg or 1111076.3.438_12.peg | -
Diphosphoglyceromutase | 3-Phospho-D-glyceroyl phosphate <-> 2,3-bisphosphonato-D-glycerate(5-) + H+ | cytosol | 5.4.2.4 | CJMHH5_RS07775 | -
Phosphoglycerate Kinase | 3-Phospho-D-glycerate + ATP <-> 3-Phospho-D-glyceroyl phosphate + ADP | cytosol | 2.7.2.3 | 1111076.3.1525_30.peg | -
Fructose-Bisphosphatase | D-Fructose 1,6-bisphosphate + H2O -> D-Fructose 6-phosphate + phosphate | cytosol | 3.1.3.11 | 1111076.3.525_8.peg | -
beta-D-Glucose 6-phosphate ketol-isomerase | beta-D-glucose 6-phosphate <-> D-Fructose 6-phosphate | cytosol | 5.3.1.9 | WP_002855462.1 or CJMHH5_RS05625 | -
Glucose-6-Phosphate Isomerase | D-Glucose 6-phosphate <-> D-Fructose 6-phosphate | cytosol | 5.3.1.9 | 1111076.3.1106_27.peg | -
pyruvate dehydrogenase (dihydrolipoamide dehydrogenase) | dihydrolipoamide + NAD+ -> H+ + lipoamide + NADH | cytosol | 1.8.1.4 | CJMHH5_RS01770 | -
Phosphoglycerate Mutase | D-Glycerate 2-phosphate <-> 3-Phospho-D-glycerate | cytosol | 5.4.2.1, 5.4.2.11, 5.4.2.12 | 1111076.3.495_34.peg | -
Phosphoglucomutase | D-Glucose 1-phosphate <-> D-Glucose 6-phosphate | cytosol | 5.4.2.2, 5.4.2.5, 5.4.2.8 | CJMHH5_RS07775 | -
alpha-D-Glucose 6-phosphate ketol-isomerase | D-Glucose 6-phosphate <-> beta-D-glucose 6-phosphate | cytosol | 5.3.1.9 | CJMHH5_RS05625 or WP_002855462.1 | -
D-Glyceraldehyde:NAD+ Oxidoreductase Ec:1.2.1.3 | D-Glyceraldehyde + H2O + NAD+ <-> D-glycerate + 2 H+ + NADH | cytosol | 1.2.1.3 | WP_002864164.1 or WP_002864165.1 | -

Genes: CJMHH5_RS05635, WP_002935660.1, WP_002864264.1, CJMHH5_RS05690, WP_002864165.1, WP_002864164.1, CJMHH5_RS07775, 1111076.3.630_3.peg, 1111076.3.1605_5.peg, 1111076.3.525_8.peg, CJMHH5_RS05625, WP_002855462.1, 1111076.3.437_12.peg, 1111076.3.438_12.peg, WP_002864828.1, CJMHH5_RS00685, CJMHH5_RS01770, 1111076.3.1106_27.peg, 1111076.3.1525_30.peg, 1111076.3.495_34.peg, CJMHH5_RS07830, 1111076.3.1449_36.peg, 1111076.3.1524_45.peg

Subsystem: Glycolysis/gluconeogenesis